Serinicoccus-marinus (paromita98/RECONSTRUCTION-OF-GENOME-SCALE-METABOLIC-MODEL): glucosylglycerol biosynthesis
Organism: Serinicoccus marinus
10 reactions and 5 genes.

1. sn-Glycerol-3-phosphate:NAD+ 2-oxidoreductase (rxn00611_c0), EC 1.1.1.8
   H+ + NADH + Glycerone-phosphate → NAD + Glycerol-3-phosphate  (cytosol)
   Genes: NZ_CP043808_1_2147339_2146347

2. ADP-glucose:sn-glycerol-3-phosphate 2-b-D-glucosyltransferase (rxn03635_c0), EC 2.4.1.213
   H+ + Glycerol-3-phosphate + ADPglucose ⇌ ADP + 2-(beta-D-Glucosyl)-sn-glycerol 3-phosphate  (cytosol)
   Genes: NZ_CP043808_1_2744550_2745950

3. 2-(beta-D-glucosyl)-sn-glycerol-3-phosphate phosphohydrolase (rxn04038_c0), EC 3.1.3.69
   H2O + 2-(beta-D-Glucosyl)-sn-glycerol 3-phosphate → Phosphate + H+ + 2-(beta-D-Glucosyl)-sn-glycerol  (cytosol)

4. sn-Glycerol-3-phosphate:NADP+ 2-oxidoreductase (rxn00612_c0), EC 1.1.1.94
   H+ + NADPH + Glycerone-phosphate → NADP + Glycerol-3-phosphate  (cytosol)
   Genes: NZ_CP043808_1_2147339_2146347

5. ATP:alpha-D-glucose-1-phosphate adenylyltransferase (rxn00695_c0), EC 2.7.7.27
   ATP + Glucose-1-phosphate ⇌ PPi + ADPglucose  (cytosol)
   Genes: NZ_CP043808_1_1746500_1747723

6. alpha-D-Glucose 1-phosphate 1,6-phosphomutase (rxn00704_c0), EC 5.4.2.2, 2.7.5.1
   Glucose-1-phosphate ⇌ D-glucose-6-phosphate  (cytosol)
   Genes: NZ_CP043808_1_2279645_2281066 or NZ_CP043808_1_888447_889832

7. D-Ribose 1,5-phosphomutase (rxn00778_c0), EC 5.4.2.2, 2.7.5.1
   Ribose 1-phosphate ⇌ ribose-5-phosphate  (cytosol)
   Genes: NZ_CP043808_1_2279645_2281066 or NZ_CP043808_1_888447_889832

8. alpha-D-Hexose 1-phosphate 1,6-phosphomutase (rxn02379_c0), EC 5.4.2.2, 2.7.5.1
   alpha-D-Hexose 1-phosphate ⇌ alpha-D-Hexose 6-phosphate  (cytosol)
   Genes: NZ_CP043808_1_2279645_2281066 or NZ_CP043808_1_888447_889832

9. alpha-D-glucose 1,6-phosphomutase (rxn12204_c0), EC 5.4.2.2, 2.7.5.1
   Glucose-1-phosphate ⇌ beta-D-Glucose 6-phosphate  (cytosol)
   Genes: NZ_CP043808_1_2279645_2281066 or NZ_CP043808_1_888447_889832

10. D-Ribose 1,5-phosphomutase (rxn15115_c0), EC 5.4.2.2, 2.7.5.1
   Ribose 1-phosphate ⇌ alpha-D-Ribose 5-phosphate  (cytosol)
   Genes: NZ_CP043808_1_2279645_2281066 or NZ_CP043808_1_888447_889832

Genes: NZ_CP043808_1_2147339_2146347, NZ_CP043808_1_1746500_1747723, NZ_CP043808_1_2279645_2281066, NZ_CP043808_1_888447_889832, NZ_CP043808_1_2744550_2745950